One subsystem of reference_database_800 (csiro/PLUM), a genome-scale metabolic model of Pseudomonas aeruginosa PAO1: 9 reactions.
The model file names no subsystems; reactions are grouped by the subsystem or pathway that their identifiers have in BiGG, VMH, KEGG or MetaCyc, so a group may be only a fragment of its pathway.

1. Propanol transport via diffusion (extracellular to periplasm)
   1-Propanol [extracellular space] -> 1-Propanol [compartment p]

2. DHCINM transport via diffusion  extracellular to periplasm
   3,4-Dihydroxy-trans-cinnamate [extracellular space] -> 3,4-Dihydroxy-trans-cinnamate [compartment p]

3. Protoheme transport irreversible out via diffusion (periplasm to extracellular)
   Protoheme C34H30FeN4O4 [compartment p] -> Protoheme C34H30FeN4O4 [extracellular space]

4. N Acetylmethionine sulfoximine transport periplasm
   N Acetylmethionine sulfoximine [extracellular space] -> N Acetylmethionine sulfoximine [compartment p]

5. Rifampin transport via TolC system
   Rifampin [compartment p] + H+ [compartment p] -> Rifampin [extracellular space] + H+ [cytosol]

6. Ketogluconate transport via diffusion  extracellular to periplasm
   2-Dehydro-D-gluconate [extracellular space] -> 2-Dehydro-D-gluconate [compartment p]

7. Indole 3 acetate transport  exterior
   Indole 3 acetate C10H8NO2 [compartment p] -> Indole 3 acetate C10H8NO2 [extracellular space]

8. Cromate transport via diffusion (extracellular to periplasm)
   Chromate [extracellular space] -> Chromate [compartment p]

9. Myo-inositol phosphate transport via diffusion (extracellular to periplasm)
   Myo-Inositol hexakisphosphate [extracellular space] -> Myo-Inositol hexakisphosphate [compartment p]

Subsystem: Transport, Outer Membrane